Organism: Cetobacterium somerae ATCC BAA-474
Category: Metabolite Pathway / Metabolic
Propagated by homology from SMP0000845

## Description
D-allose can be used as source of carbon for E.coli. D-allose is imported into E.coli by D-allose ABC transporter without phosphorylation. Allose-6-phosphate isomerase and allulose-6-phosphate 3-epimerase catalyze the remaining reactions resulting in D-allulose 6 phosphate and Beta-D-fructofuranose 6-phosphate respectively. Once Beta D fructofuranose 6-phosphate is synthesized, it can be used in the glycolysis and pyruvatedehydrogenase pathway.

Pathway: D-Allulose Degradation (SMP0406041)